1950397.0 (lanl/friendlyNets): Glutathione metabolism
Organism: Bacteroidales bacterium UBA1219
3 reactions and 5 genes.
The model file names no subsystems; reactions are grouped by the subsystem or pathway that their identifiers have in BiGG, VMH, KEGG or MetaCyc, so a group may be only a fragment of its pathway.

1. Glutathione:hydrogen-peroxide oxidoreductase (rxn00205_c0), EC 1.11.1.9
   2 GSH + H2O2 => Oxidized glutathione + 2 H2O  (cytosol)
   Genes: MDA3823054.1

2. glutathione gamma-glutamylaminopeptidase (rxn00350_c0), EC 2.3.2.2, 3.4.19.13
   H2O + GSH <=> L-Glutamate + Cys-Gly  (cytosol)
   Genes: MDA3821278.1

3. L-cysteinylglycine dipeptidase (rxn00650_c0), EC 3.4.11.1, 3.4.11.2, 3.4.11.23
   H2O + Cys-Gly <=> Glycine + L-Cysteine  (cytosol)
   Genes: MDA3822198.1 or MDA3822746.1 or MDA3822632.1 or MDA3822198.1